Folate biosynthesis in an organism or community that the file does not name
Subsystem of Pseudomonas_E_iridis_S13_bc10_testmultiplegenomes (TheMEMOLab/SalmonMicrobialGenomeAtlas_SMGA), a genome-scale metabolic model of an organism or community that the file does not name. It holds 12 reactions and 17 genes.
The model file names no subsystems; reactions are grouped by the subsystem or pathway that their identifiers have in BiGG, VMH, KEGG or MetaCyc, so a group may be only a fragment of its pathway.

1. GTP 8 9 hydrolase, EC 3.5.4.16
   H2O + GTP => Formamidopyrimidine nucleoside triphosphate  (cytosol)
   Genes: Pseudomonas_E_iridis_S13_bc10__testmultiplegenomes.RAST.CDS.4584 or (Pseudomonas_E_iridis_S13_bc10__testmultiplegenomes.RAST.CDS.2722 or Pseudomonas_E_iridis_S13_bc10__testmultiplegenomes.RAST.CDS.1410 or Pseudomonas_E_iridis_S13_bc10__testmultiplegenomes.RAST.CDS.3563)

2. formamidopyrimidine nucleoside triphosphate amidohydrolase, EC 3.5.4.16
   H2O + Formamidopyrimidine nucleoside triphosphate <=> H+ + Formate + 2,5-Diaminopyrimidine nucleoside triphosphate  (cytosol)
   Genes: Pseudomonas_E_iridis_S13_bc10__testmultiplegenomes.RAST.CDS.4584 or (Pseudomonas_E_iridis_S13_bc10__testmultiplegenomes.RAST.CDS.3563 or Pseudomonas_E_iridis_S13_bc10__testmultiplegenomes.RAST.CDS.1410 or Pseudomonas_E_iridis_S13_bc10__testmultiplegenomes.RAST.CDS.2722)

3. 2 5 Diaminopyrimidine nucleoside triphosphate mutase, EC 3.5.4.16
   2,5-Diaminopyrimidine nucleoside triphosphate <=> 2,5-Diamino-6-(5-triphosphoryl-3,4-trihydroxy-2-oxopentyl)- amino-4-oxopyrimidine  (cytosol)
   Genes: Pseudomonas_E_iridis_S13_bc10__testmultiplegenomes.RAST.CDS.4584 or (Pseudomonas_E_iridis_S13_bc10__testmultiplegenomes.RAST.CDS.3563 or Pseudomonas_E_iridis_S13_bc10__testmultiplegenomes.RAST.CDS.1410 or Pseudomonas_E_iridis_S13_bc10__testmultiplegenomes.RAST.CDS.2722)

4. 2 Amino 4 hydroxy 6 erythro 1 2 3 trihydroxypropyl dihydropteridine triphosphate hydrolase, EC 3.5.4.16
   2,5-Diamino-6-(5-triphosphoryl-3,4-trihydroxy-2-oxopentyl)- amino-4-oxopyrimidine => H2O + 2-Amino-4-hydroxy-6-(erythro-1,2,3-trihydroxypropyl)dihydropteridine triphosphate  (cytosol)
   Genes: Pseudomonas_E_iridis_S13_bc10__testmultiplegenomes.RAST.CDS.3578 or Pseudomonas_E_iridis_S13_bc10__testmultiplegenomes.RAST.CDS.4584 or (Pseudomonas_E_iridis_S13_bc10__testmultiplegenomes.RAST.CDS.2722 or Pseudomonas_E_iridis_S13_bc10__testmultiplegenomes.RAST.CDS.1410 or Pseudomonas_E_iridis_S13_bc10__testmultiplegenomes.RAST.CDS.3563)

5. 2 Amino 4 hydroxy 6 erythro 1 2 3 trihydroxypropyl dihydropteridine triphosphate phosphohydrolase alkaline optimum, EC 3.1.3.1
   3 H2O + 2-Amino-4-hydroxy-6-(erythro-1,2,3-trihydroxypropyl)dihydropteridine triphosphate => 3 H+ + 3 Phosphate + Dihydroneopterin  (cytosol)
   Genes: (Pseudomonas_E_iridis_S13_bc10__testmultiplegenomes.RAST.CDS.2730 or Pseudomonas_E_iridis_S13_bc10__testmultiplegenomes.RAST.CDS.3112 or Pseudomonas_E_iridis_S13_bc10__testmultiplegenomes.RAST.CDS.3111) or Pseudomonas_E_iridis_S13_bc10__testmultiplegenomes.RAST.CDS.3660

6. 2 amino 4 hydroxy 6 D erythro 1 2 3 trihydroxypropyl 7 8 dihydropteridine glycolaldehyde lyase, EC 4.1.2.25
   Dihydroneopterin <=> 6-hydroxymethyl dihydropterin + Glycolaldehyde  (cytosol)
   Genes: Pseudomonas_E_iridis_S13_bc10__testmultiplegenomes.RAST.CDS.5111

7. 2 amino 4 hydroxy 6 hydroxymethyl 7 8 dihydropteridine 4 aminobenzoate 2 amino 4 hydroxydihydropteridine 6 methenyltransferase, EC 2.5.1.15
   4-Aminobenzoate + 6-hydroxymethyl dihydropterin <=> H2O + Dihydropteroate  (cytosol)
   Genes: Pseudomonas_E_iridis_S13_bc10__testmultiplegenomes.RAST.CDS.3682 or (Pseudomonas_E_iridis_S13_bc10__testmultiplegenomes.RAST.CDS.5112 or Pseudomonas_E_iridis_S13_bc10__testmultiplegenomes.RAST.CDS.5471)

8. 7 8 dihydropteroate L glutamate ligase ADP forming, EC 6.3.2.12, 6.3.2.17
   ATP + L-Glutamate + Dihydropteroate => H+ + ADP + Phosphate + 7,8-Dihydrofolate  (cytosol)
   Genes: Pseudomonas_E_iridis_S13_bc10__testmultiplegenomes.RAST.CDS.2519 and Pseudomonas_E_iridis_S13_bc10__testmultiplegenomes.RAST.CDS.2519

9. ATP 2 amino 4 hydroxy 6 hydroxymethyl 7 8 dihydropteridine 6 pyrophosphotransferase, EC 2.7.6.3
   ATP + 6-hydroxymethyl dihydropterin => H+ + AMP + 6-hydroxymethyl-dihydropterin pyrophosphate  (cytosol)
   Genes: Pseudomonas_E_iridis_S13_bc10__testmultiplegenomes.RAST.CDS.5112 or Pseudomonas_E_iridis_S13_bc10__testmultiplegenomes.RAST.CDS.5471

10. 2 amino 4 hydroxy 6 hydroxymethyl 7 8 dihydropteridine diphosphate 4 aminobenzoate 2 amino 4 hydroxydihydropteridine 6 methenyltransferase, EC 2.5.1.15
   4-Aminobenzoate + 6-hydroxymethyl-dihydropterin pyrophosphate => H+ + Diphosphate + Dihydropteroate  (cytosol)
   Genes: Pseudomonas_E_iridis_S13_bc10__testmultiplegenomes.RAST.CDS.3682 or (Pseudomonas_E_iridis_S13_bc10__testmultiplegenomes.RAST.CDS.5471 or Pseudomonas_E_iridis_S13_bc10__testmultiplegenomes.RAST.CDS.5112)

11. chorismate L glutamine aminotransferase, EC 2.6.1.85
   L-Glutamine + Chorismate <=> L-Glutamate + 4-amino-4-deoxychorismate  (cytosol)
   Genes: Pseudomonas_E_iridis_S13_bc10__testmultiplegenomes.RAST.CDS.5142 or Pseudomonas_E_iridis_S13_bc10__testmultiplegenomes.RAST.CDS.2674

12. 4 amino 4 deoxychorismate pyruvate lyase, EC 4.1.3.38
   4-amino-4-deoxychorismate => H+ + Pyruvate + 4-Aminobenzoate  (cytosol)
   Genes: Pseudomonas_E_iridis_S13_bc10__testmultiplegenomes.RAST.CDS.336

Genes: Pseudomonas_E_iridis_S13_bc10__testmultiplegenomes.RAST.CDS.4584, Pseudomonas_E_iridis_S13_bc10__testmultiplegenomes.RAST.CDS.2722, Pseudomonas_E_iridis_S13_bc10__testmultiplegenomes.RAST.CDS.1410, Pseudomonas_E_iridis_S13_bc10__testmultiplegenomes.RAST.CDS.3563, Pseudomonas_E_iridis_S13_bc10__testmultiplegenomes.RAST.CDS.5142, Pseudomonas_E_iridis_S13_bc10__testmultiplegenomes.RAST.CDS.2674, Pseudomonas_E_iridis_S13_bc10__testmultiplegenomes.RAST.CDS.2519, Pseudomonas_E_iridis_S13_bc10__testmultiplegenomes.RAST.CDS.3682, Pseudomonas_E_iridis_S13_bc10__testmultiplegenomes.RAST.CDS.5112, Pseudomonas_E_iridis_S13_bc10__testmultiplegenomes.RAST.CDS.5471, Pseudomonas_E_iridis_S13_bc10__testmultiplegenomes.RAST.CDS.5111, Pseudomonas_E_iridis_S13_bc10__testmultiplegenomes.RAST.CDS.2730, Pseudomonas_E_iridis_S13_bc10__testmultiplegenomes.RAST.CDS.3112, Pseudomonas_E_iridis_S13_bc10__testmultiplegenomes.RAST.CDS.3111, Pseudomonas_E_iridis_S13_bc10__testmultiplegenomes.RAST.CDS.3660, Pseudomonas_E_iridis_S13_bc10__testmultiplegenomes.RAST.CDS.3578, Pseudomonas_E_iridis_S13_bc10__testmultiplegenomes.RAST.CDS.336